AGORA2 Lactobacillus reuteri lpuph: Selenoamino acid metabolism
Organism: Lactobacillus reuteri lpuph
3 reactions and 4 genes.
Reactions are grouped by the subsystem they have in other AGORA2 strains.

1. Cystathionine Gamma-Lyase (HMR_7137), EC 4.4.1.1
   H2O + selenomethionine <=> 2-Oxobutanoate + Methaneselenol + Ammonium  (cytoplasm)
   Genes: 863368.3.305.peg

2. selenocysteine synthase (SELCYSS), EC 2.9.1.1
   Selenophosphate + L-Seryl-tRNA(Sec) => H+ + phosphate + L-Selenocysteinyl-tRNA(Sec)  (cytoplasm)
   Genes: ECQ_RS0107760 or WP_019253905.1

3. Selanocystathionine Beta-Synthase (SELCYSTS), EC 4.2.1.22
   Selenohomocysteine + L-serine => H2O + Selenocystathionine  (cytoplasm)
   Genes: ECQ_RS0108700